Geraniol degradation in Edwardsiella tarda (strain FL6-60)
Subsystem of Path2Models BMID000000142053, a genome-scale metabolic model of Edwardsiella tarda (strain FL6-60). It holds 1 reaction and 1 gene.
The model assigns no subsystems; reactions are grouped by the KEGG pathway of their KEGG reaction, so a group may be only a fragment of its pathway. Arrows are two-way because the pipeline did not curate directions.

1. 3-hydroxy-3-(4-methylpent-3-en-1-yl)glutaryl-CoA acetate-lyase (7-methyl-3-oxooct-6-enoyl-CoA-forming) (MNXR56735_i), EC 4.1.3.26, 4.1.3.4
   4 H(+) + acetate + 7-methyl-3-oxooct-6-enoyl-CoA OK ⇌ 4 H(+) + 3-hydroxy-3-(4-methylpent-3-en-1-yl)glutaryl-CoA(5-)  (intracellular)
   Genes: ETAF_1159